-i-trans-/i--lycopene biosynthesis II (plants) in Arabidopsis thaliana
Subsystem of ARA (lmarmiesse/TIMViz), a genome-scale metabolic model of Arabidopsis thaliana. It holds 8 reactions and 11 genes.

1. phytoene synthase
   2 all-trans-geranyl-geranyl diphosphate -> diphosphate + prephytoene diphosphate  (cytosol)
   Genes: (PSY) or (PSY) or (PSY)

2. phytoene synthase
   prephytoene diphosphate -> diphosphate + 15-cis-phytoene  (cytosol)
   Genes: PSY or GQT-753 or GQT-752 or PSY or GQT-753 or GQT-752

3. 15-cis-phytoene desaturase
   15-cis-phytoene + a plastoquinone -> a plastoquinol + 15,9'-di-cis-phytofluene  (cytosol)
   Genes: PDS3

4. 15-cis-phytoene desaturase
   15,9'-di-cis-phytofluene + a plastoquinone -> a plastoquinol + 9,15,9'-tri-cis-ζ-carotene  (cytosol)
   Genes: PDS3

5. RXN-11354, EC 5.2.1.12
   9,15,9'-tri-cis-ζ-carotene -> 9,9'-di-cis-ζ-carotene  (cytosol)
   Genes: GQT-2199 or Z-ISO

6. 9,9′-dicis-ζ-carotene desaturase
   ETR-Quinones + 9,9'-di-cis-ζ-carotene -> ETR-Quinols + 7,9,9'-cis-neurosporene  (cytosol)
   Genes: ZDS or PDS3 or ZDS or GQT-2521 or GQT-1432

7. 9,9′-dicis-ζ-carotene desaturase
   ETR-Quinones + 7,9,9'-cis-neurosporene -> prolycopene + ETR-Quinols  (cytosol)
   Genes: ZDS or PDS3 or ZDS or GQT-2521 or GQT-1432

8. RXN-8042, EC 5.2.1.13
   prolycopene -> all-trans-lycopene  (cytosol)
   Genes: AT1G57770 or CRTISO

Genes: PSY, PDS3, AT1G57770, CRTISO, ZDS, GQT-2521, GQT-1432, GQT-2199, Z-ISO, GQT-753, GQT-752